# Biosynthesis of secondary metabolites - Aedes albopictus (Asian tiger mosquito) (part 1 of 2)
KEGG pathway aalb01110
Organism: Aedes albopictus (Asian tiger mosquito) (Eukaryotes > Animals > Insects > Diptera)
Derived from the reference map by orthology, which does not show that the pathway is active here.
Class: Pathway map

C5 isoprenoid biosynthesis, mevalonate pathway (module M00095, complete in this genome)
1) Acetyl-CoA <=> Acetoacetyl-CoA. 2 Acetyl-CoA <=> CoA + Acetoacetyl-CoA (R00238, EC 2.3.1.16, 2.3.1.9). Catalysed by acetyl-CoA C-acetyltransferase: 109416406, Acat1 (109420402), 109426727, Acat2 (115253562); acetyl-CoA acyltransferase 2: yip2 (109399517), 109404368; acetyl-CoA acyltransferase: Mtpbeta (109431576), 109622230.
2) Acetoacetyl-CoA + Acetyl-CoA <=> (S)-3-Hydroxy-3-methylglutaryl-CoA. (S)-3-Hydroxy-3-methylglutaryl-CoA + CoA <=> Acetyl-CoA + H2O + Acetoacetyl-CoA (R01978, EC 2.3.3.10). Catalysed by hydroxymethylglutaryl-CoA synthase: 109406056, 109409680.
3) (S)-3-Hydroxy-3-methylglutaryl-CoA <=> (R)-Mevalonate. (R)-Mevalonate + CoA + 2 NADP+ <=> (S)-3-Hydroxy-3-methylglutaryl-CoA + 2 NADPH + 2 H+ (R02082, EC 1.1.1.34). Catalysed by hydroxymethylglutaryl-CoA reductase (NADPH): Hmgcr (109430221), 115257652.
4) (R)-Mevalonate <=> (R)-5-Phosphomevalonate. ATP + (R)-Mevalonate <=> ADP + (R)-5-Phosphomevalonate (R02245, EC 2.7.1.36). Catalysed by mevalonate kinase: 109402504.
5) (R)-5-Phosphomevalonate <=> (R)-5-Diphosphomevalonate. ATP + (R)-5-Phosphomevalonate <=> ADP + (R)-5-Diphosphomevalonate (R03245, EC 2.7.4.2). Catalysed by phosphomevalonate kinase: 109430088, 115256457.
6) (R)-5-Diphosphomevalonate <=> Isopentenyl diphosphate. ATP + (R)-5-Diphosphomevalonate <=> ADP + Orthophosphate + Isopentenyl diphosphate + CO2 (R01121, EC 4.1.1.33). Catalysed by diphosphomevalonate decarboxylase: 109427742, Mvd (109431404).
7) Isopentenyl diphosphate <=> Dimethylallyl diphosphate (R01123, EC 5.3.3.2). Catalysed by isopentenyl-diphosphate Delta-isomerase: Idi (109425023).

C10-C20 isoprenoid biosynthesis, non-plant eukaryotes (module M00367, complete in this genome)
1) Dimethylallyl diphosphate + Isopentenyl diphosphate <=> Geranyl diphosphate. Dimethylallyl diphosphate + Isopentenyl diphosphate <=> Diphosphate + Geranyl diphosphate (R01658, EC 2.5.1.1). Catalysed by farnesyl diphosphate synthase: 109408176, 109411115, Fpps (115266551); geranylgeranyl diphosphate synthase, type III: 109416310, qm (109420246), 115254150.
2) Geranyl diphosphate + Isopentenyl diphosphate <=> trans,trans-Farnesyl diphosphate. Geranyl diphosphate + Isopentenyl diphosphate <=> Diphosphate + trans,trans-Farnesyl diphosphate (R02003, EC 2.5.1.10). Catalysed by farnesyl diphosphate synthase: 109408176, 109411115, Fpps; geranylgeranyl diphosphate synthase, type III: 109416310, qm, 115254150.
3) trans,trans-Farnesyl diphosphate + Isopentenyl diphosphate <=> Geranylgeranyl diphosphate. trans,trans-Farnesyl diphosphate + Isopentenyl diphosphate <=> Diphosphate + Geranylgeranyl diphosphate (R02061, EC 2.5.1.29). Catalysed by geranylgeranyl diphosphate synthase, type III: 109416310, qm, 115254150.

Photorespiration (module M00532, partly present)
1) D-Ribulose 1,5-bisphosphate <=> 2-Phosphoglycolate + 3-Phospho-D-glycerate. Reaction R03140. No gene is listed for this step.
2) 2-Phosphoglycolate <=> Glycolate. 2-Phosphoglycolate + H2O <=> Glycolate + Orthophosphate (R01334, EC 3.1.3.18). Catalysed by phosphoglycolate phosphatase: 109399621.
3) Glycolate + Oxygen <=> Glyoxylate + Hydrogen peroxide (R00475, EC 1.1.3.15). Catalysed by (S)-2-hydroxy-acid oxidase: 109420323, 109420374, 115257463, 115260239.
4) Hydrogen peroxide <=> Oxygen. 2 Hydrogen peroxide <=> Oxygen + 2 H2O (R00009, EC 1.11.1.6). Catalysed by catalase: 109430890.
5) From the product of step 3: Glyoxylate + L-Glutamate <=> 2-Oxoglutarate + Glycine. Glycine + 2-Oxoglutarate <=> Glyoxylate + L-Glutamate (R00372, EC 2.6.1.44). Catalysed by alanine-glyoxylate transaminase / (R)-3-amino-2-methylpropionate-pyruvate transaminase: 109426022, 115268050; alanine-glyoxylate transaminase / serine-glyoxylate transaminase / serine-pyruvate transaminase: 109411428, 109423636, 109428861, Agxt (115264135), 115264148.
* Alternative to step 5: Glyoxylate => Glycine. L-Alanine + Glyoxylate <=> Pyruvate + Glycine (R00369, EC 2.6.1.44). Catalysed by alanine-glyoxylate transaminase / (R)-3-amino-2-methylpropionate-pyruvate transaminase: 109426022, 115268050; alanine-glyoxylate transaminase / serine-glyoxylate transaminase / serine-pyruvate transaminase: 109411428, 109423636, 109428861, Agxt, 115264148.
6) Glycine <=> L-Serine. 5,10-Methylenetetrahydrofolate + Glycine + H2O <=> Tetrahydrofolate + L-Serine (R00945, EC 2.1.2.1). Catalysed by glycine hydroxymethyltransferase: 109409418.
7) L-Serine + Glyoxylate <=> Hydroxypyruvate + Glycine (R00588, EC 2.6.1.45). Catalysed by alanine-glyoxylate transaminase / serine-glyoxylate transaminase / serine-pyruvate transaminase: 109411428, 109423636, 109428861, Agxt, 115264148.
8) Hydroxypyruvate <=> D-Glycerate. D-Glycerate + NAD+ <=> Hydroxypyruvate + NADH + H+ (R01388, EC 1.1.1.81). Catalysed by glyoxylate/hydroxypyruvate reductase: 109397530, 109397549, 109418263, 109622822. Alternatively: D-Glycerate + NADP+ <=> Hydroxypyruvate + NADPH + H+ (R01392, EC 1.1.1.79, 1.1.1.81). Catalysed by glyoxylate/hydroxypyruvate reductase: 109397530, 109397549, 109418263, 109622822.
9) D-Glycerate <=> 3-Phospho-D-glycerate. Reaction R01514. No gene is listed for this step.
10) From the product of step 7: Glycine <=> Ammonia. Glycine + Tetrahydrofolate + NAD+ <=> 5,10-Methylenetetrahydrofolate + Ammonia + CO2 + NADH + H+ (R01221, EC 1.4.1.27). Catalysed by glycine cleavage system P protein (glycine dehydrogenase): 109419637, 109623011; dihydrolipoyl dehydrogenase: 109426525; glycine cleavage system T protein (aminomethyltransferase): 109427059, 115261854, 115265558; glycine cleavage system H protein: 109399422, 115270021, ppl (115270022).

Heme biosynthesis, plants and bacteria, glutamate => heme (module M00121, partly present)
1) L-Glutamate <=> L-Glutamyl-tRNA(Glu). tRNA(Glu) + L-Glutamate + ATP <=> L-Glutamyl-tRNA(Glu) + Diphosphate + AMP (R05578, EC 6.1.1.17). Catalysed by glutamyl-tRNA synthetase: 109399344, 109433361, GluRS-m (115268809); bifunctional glutamyl/prolyl-tRNA synthetase: 109430369, GluProRS (109432116).
2) L-Glutamyl-tRNA(Glu) <=> (S)-4-Amino-5-oxopentanoate. Reaction R04109. No gene is listed for this step.
3) (S)-4-Amino-5-oxopentanoate <=> 5-Aminolevulinate. Reaction R02272. No gene is listed for this step.
4) 5-Aminolevulinate <=> Porphobilinogen. 2 5-Aminolevulinate <=> Porphobilinogen + 2 H2O (R00036, EC 4.2.1.24). Catalysed by porphobilinogen synthase: 109403180, 109621792.
5) Porphobilinogen <=> Hydroxymethylbilane. 4 Porphobilinogen + H2O <=> Hydroxymethylbilane + 4 Ammonia (R00084, EC 2.5.1.61). Catalysed by hydroxymethylbilane synthase: l(3)02640 (109407513).
6) Hydroxymethylbilane <=> Uroporphyrinogen III. Hydroxymethylbilane <=> Uroporphyrinogen III + H2O (R03165, EC 4.2.1.75). Catalysed by uroporphyrinogen-III synthase: 109421499, 109622955.
7) Uroporphyrinogen III <=> Coproporphyrinogen III. Uroporphyrinogen III <=> Coproporphyrinogen III + 4 CO2 (R03197, EC 4.1.1.37). Catalysed by uroporphyrinogen decarboxylase: Urod (109421146).
8) Coproporphyrinogen III <=> Protoporphyrinogen IX. Coproporphyrinogen III + Oxygen <=> Protoporphyrinogen IX + 2 CO2 + 2 H2O (R03220, EC 1.3.3.3). Catalysed by coproporphyrinogen III oxidase: Coprox (109398849), 109429201.
9) Protoporphyrinogen IX => Protoporphyrin. Reaction R03222 or R09489 or R12605. No gene is listed for this step.
10) Protoporphyrin <=> Heme. Protoporphyrin + Fe2+ <=> Heme + 2 H+ (R00310, EC 4.98.1.1). Catalysed by protoporphyrin/coproporphyrin ferrochelatase: 109398473, FeCH (109622685), 115259613.

Glyoxylate cycle (module M00012, partly present)
1) Acetyl-CoA + Oxaloacetate <=> Citrate. Citrate + CoA <=> Acetyl-CoA + H2O + Oxaloacetate (R00351, EC 2.3.3.1). Catalysed by citrate synthase: kdn (109433123).
2) Citrate <=> cis-Aconitate. Citrate <=> cis-Aconitate + H2O (R01325, EC 4.2.1.3). Catalysed by aconitate hydratase: 109409733, 109419884, 109420720, 115255144.
3) cis-Aconitate <=> Isocitrate. Isocitrate <=> cis-Aconitate + H2O (R01900, EC 4.2.1.3). Catalysed by aconitate hydratase: 109409733, 109419884, 109420720, 115255144.
4) Isocitrate <=> Glyoxylate. Reaction R00479. No gene is listed for this step.
5) Acetyl-CoA + Glyoxylate <=> (S)-Malate. (S)-Malate + CoA <=> Acetyl-CoA + H2O + Glyoxylate (R00472, EC 2.3.3.9). Catalysed by malate synthase: 109423732.
6) (S)-Malate <=> Oxaloacetate. (S)-Malate + NAD+ <=> Oxaloacetate + NADH + H+ (R00342, EC 1.1.1.37). Catalysed by malate dehydrogenase: Mdh1 (109411704); malate dehydrogenase: 109407222, Mdh2 (109426322).

Ornithine-ammonia cycle (module M00978, partly present)
1) Ammonia <=> L-Glutamine. ATP + L-Glutamate + Ammonia <=> ADP + Orthophosphate + L-Glutamine (R00253, EC 6.3.1.2). Catalysed by glutamine synthetase: 109399946, 109427781, Gs2 (115267077).
2) L-Glutamine <=> Carbamoyl phosphate. 2 ATP + L-Glutamine + HCO3- + H2O <=> 2 ADP + Orthophosphate + L-Glutamate + Carbamoyl phosphate (R00575, EC 6.3.5.5). Catalysed by carbamoyl-phosphate synthase / aspartate carbamoyltransferase / dihydroorotase: 109397692, rudimentary (109432961).
3) Carbamoyl phosphate <=> L-Citrulline. Reaction R01398. No gene is listed for this step.
4) L-Citrulline <=> N-(L-Arginino)succinate. ATP + L-Citrulline + L-Aspartate <=> AMP + Diphosphate + N-(L-Arginino)succinate (R01954, EC 6.3.4.5). Catalysed by argininosuccinate synthase: Ass (109423053), 115260490.
5) N-(L-Arginino)succinate <=> L-Arginine. N-(L-Arginino)succinate <=> Fumarate + L-Arginine (R01086, EC 4.3.2.1). Catalysed by argininosuccinate lyase: Argl (109427591), 109621901.
6) L-Arginine <=> CO2 + Ammonia. Reaction R13308. No gene is listed for this step.

Further reactions
* Delta7-Avenasterol <=> 5-Dehydroavenasterol. Delta7-Avenasterol + 2 Ferrocytochrome b5 + Oxygen + 2 H+ <=> 5-Dehydroavenasterol + 2 Ferricytochrome b5 + 2 H2O (R07486, EC 1.14.19.20). Catalysed by Delta7-sterol 5-desaturase: 109427836, 109427959, 109428277, 109428319, 115266341.
* Isofucosterol <=> beta-Sitosterol. Isofucosterol + NADPH + H+ <=> beta-Sitosterol + NADP+ (R07488, EC 1.3.1.-). Catalysed by Delta24-sterol reductase: 109431506.
* Episterol <=> 5-Dehydroepisterol. Episterol + 2 Ferrocytochrome b5 + Oxygen + 2 H+ <=> 5-Dehydroepisterol + 2 Ferricytochrome b5 + 2 H2O (R07491, EC 1.14.19.20). Catalysed by Delta7-sterol 5-desaturase: 109427836, 109427959, 109428277, 109428319, 115266341.
* 24-Methylenecholesterol <=> Campesterol. 24-Methylenecholesterol + NADPH + H+ <=> Campesterol + NADP+ (R07493, EC 1.3.1.-). Catalysed by Delta24-sterol reductase: 109431506.
* 4,4-Dimethyl-5alpha-cholesta-8,14,24-trien-3beta-ol <=> 14-Demethyllanosterol. 14-Demethyllanosterol + NADP+ <=> 4,4-Dimethyl-5alpha-cholesta-8,14,24-trien-3beta-ol + NADPH + H+ (R05639, EC 1.3.1.70). Catalysed by Delta14-sterol reductase (lamin-B receptor): 109401131, LBR (109422686).
* OPC8-CoA <=> trans-2-Enoyl-OPC8-CoA. OPC8-CoA + FAD <=> trans-2-Enoyl-OPC8-CoA + FADH2 (R07888, EC 1.3.3.6). Catalysed by acyl-CoA oxidase: 109407753, 109414117, 109418937, 109420686, Acox3 (109427905), ACOX1 (109431293), 109431993.
* OPC6-CoA <=> trans-2-Enoyl-OPC6-CoA. OPC6-CoA + FAD <=> trans-2-Enoyl-OPC6-CoA + FADH2 (R07892, EC 1.3.3.6). Catalysed by acyl-CoA oxidase: 109407753, 109414117, 109418937, 109420686, Acox3, ACOX1, 109431993.
* OPC4-CoA <=> trans-2-Enoyl-OPC4-CoA. OPC4-CoA + FAD <=> trans-2-Enoyl-OPC4-CoA + FADH2 (R07896, EC 1.3.3.6). Catalysed by acyl-CoA oxidase: 109407753, 109414117, 109418937, 109420686, Acox3, ACOX1, 109431993.
* 4-Coumarate <=> p-Coumaroyl-CoA. ATP + 4-Coumarate + CoA <=> AMP + Diphosphate + p-Coumaroyl-CoA (R01616, EC 6.2.1.12). Catalysed by 4-coumarate--CoA ligase: 109397917, 109398708, 109400141, 109400144, 109405071, 109405076, pdgy (109406883), 109406984, 109406989, 109406992, 109410814, 109410815, 109410828, 109410832, 109411226, 109421196, 109421246, 109421247, 109421248, 109424835, 109432620, 109621352, 109621393, 109621544, 109621595, 109621609, 109621619, 109621631, 115254357, 115256237, 115258007, 115265026, 115266859.
* 3-Methyl-2-oxobutanoic acid <=> L-Valine. L-Valine + 2-Oxoglutarate <=> 3-Methyl-2-oxobutanoic acid + L-Glutamate (R01214, EC 2.6.1.42). Catalysed by branched-chain amino acid aminotransferase: Bcat (109410345).
* (S)-3-Methyl-2-oxopentanoic acid <=> L-Isoleucine. L-Isoleucine + 2-Oxoglutarate <=> (S)-3-Methyl-2-oxopentanoic acid + L-Glutamate (R02199, EC 2.6.1.42). Catalysed by branched-chain amino acid aminotransferase: Bcat.
* FMN <=> FAD. ATP + FMN <=> Diphosphate + FAD (R00161, EC 2.7.7.2). Catalysed by FAD synthetase: 109411532, 109421734.
* 4-Hydroxybenzoate + all-trans-Polyprenyl diphosphate <=> 4-Hydroxy-3-polyprenylbenzoate. all-trans-Polyprenyl diphosphate + 4-Hydroxybenzoate <=> 4-Hydroxy-3-polyprenylbenzoate + Diphosphate (R05000, EC 2.5.1.39). Catalysed by 4-hydroxybenzoate polyprenyltransferase: 109411868, 109412716.
* 2-Methoxy-6-all-trans-polyprenyl-1,4-benzoquinol <=> 5-Methoxy-2-methyl-3-(all-trans-polyprenyl)benzene-1,4-diol. S-Adenosyl-L-methionine + 2-Methoxy-6-all-trans-polyprenyl-1,4-benzoquinol <=> S-Adenosyl-L-homocysteine + 5-Methoxy-2-methyl-3-(all-trans-polyprenyl)benzene-1,4-diol (R09737, EC 2.1.1.201). Catalysed by 2-methoxy-6-polyprenyl-1,4-benzoquinol methylase: 109405317, Coq5 (115264539).
* D-Fructose 6-phosphate <=> D-Mannose 6-phosphate. D-Mannose 6-phosphate <=> D-Fructose 6-phosphate (R00772, EC 5.3.1.8). Catalysed by mannose-6-phosphate isomerase: Mpi (109431143), 115256574.
* D-Mannose 6-phosphate <=> D-Mannose 1-phosphate (R01818, EC 5.4.2.8). Catalysed by phosphomannomutase: Pmm2 (109399117).
* D-Mannose 1-phosphate <=> GDP-mannose. GTP + D-Mannose 1-phosphate <=> Diphosphate + GDP-mannose (R00885, EC 2.7.7.13). Catalysed by mannose-1-phosphate guanylyltransferase: Gmppa (109397140), 109409837, Gmppb (109429505).
* Glycine <=> 5-Aminolevulinate. Succinyl-CoA + Glycine <=> 5-Aminolevulinate + CoA + CO2 (R00830, EC 2.3.1.37). Catalysed by 5-aminolevulinate synthase: 109401055, Alas (109408415).
* L-Methionine <=> S-Adenosyl-L-methionine. Orthophosphate + Diphosphate + S-Adenosyl-L-methionine <=> ATP + L-Methionine + H2O (R00177, EC 2.5.1.6). Catalysed by S-adenosylmethionine synthetase: Sam-S (109426506).
* L-Tryptophan <=> Tryptamine. L-Tryptophan <=> Tryptamine + CO2 (R00685, EC 4.1.1.105, 4.1.1.28). Catalysed by aromatic-L-amino-acid/L-tryptophan decarboxylase: 109404792, 109423885.
* Amylose <=> Starch (R02110, EC 2.4.1.18). Catalysed by 1,4-alpha-glucan branching enzyme: AGBE (109401260), 109413586.
* L-Aspartate <=> beta-Alanine. L-Aspartate <=> beta-Alanine + CO2 (R00489, EC 4.1.1.11, 4.1.1.15). Catalysed by glutamate decarboxylase: Gad1 (109414261), 109423756; sulfinoalanine decarboxylase / aspartate 1-decarboxylase: 109403281, black (109407253), 109414322, 115258947.
* Phenylpyruvate <=> L-Phenylalanine. L-Phenylalanine + 2-Oxoglutarate <=> Phenylpyruvate + L-Glutamate (R00694, EC 2.6.1.1, 2.6.1.5). Catalysed by tyrosine aminotransferase: 109410125, 109427406; aspartate aminotransferase, cytoplasmic: Got1 (109423544); aspartate aminotransferase, mitochondrial: 109409315, Got2 (109419113).
* 24-Methylenecholesterol <=> 24-epi-Campesterol. 24-Methylenecholesterol + NADPH + H+ <=> 24-epi-Campesterol + NADP+ (R11096, EC 1.3.1.-). Catalysed by Delta24-sterol reductase: 109431506.
* trans,trans-Farnesyl diphosphate <=> ditrans,polycis-Polyprenyl diphosphate. trans,trans-Farnesyl diphosphate + n Isopentenyl diphosphate <=> ditrans,polycis-Polyprenyl diphosphate + n Diphosphate (R05556, EC 2.5.1.87). Catalysed by ditrans,polycis-polyprenyl diphosphate synthase: Dhdds (109426183); dehydrodolichyl diphosphate syntase complex subunit NUS1: 109409465, Tango14 (109412985), 115256471, 115256566, 115269819.
* trans,trans-Farnesyl diphosphate <=> all-trans-Decaprenyl diphosphate. trans,trans-Farnesyl diphosphate + 7 Isopentenyl diphosphate <=> all-trans-Decaprenyl diphosphate + 7 Diphosphate (R09249, EC 2.5.1.91). Catalysed by decaprenyl-diphosphate synthase subunit 1: qless (109415190); decaprenyl-diphosphate synthase subunit 2: 109413962, 109413963, 109413964.
* trans,trans-Farnesyl diphosphate <=> S-Farnesyl protein. trans,trans-Farnesyl diphosphate + Protein-cysteine <=> S-Farnesyl protein + Diphosphate (R09844, EC 2.5.1.58). Catalysed by protein farnesyltransferase subunit beta: 109411504, Fntb (109415925); protein farnesyltransferase/geranylgeranyltransferase type-1 subunit alpha: Fnta (109408764), 109432704.
* S-Farnesyl protein <=> Protein C-terminal S-farnesyl-L-cysteine. S-Farnesyl protein + H2O <=> Protein C-terminal S-farnesyl-L-cysteine + Peptide (R09845, EC 3.4.24.84). Catalysed by STE24 endopeptidase: 109401060; intramembrane prenyl-peptidase: Sras (109623054).
* Protein C-terminal S-farnesyl-L-cysteine <=> Protein C-terminal S-farnesyl-L-cysteine methyl ester. S-Adenosyl-L-methionine + Protein C-terminal S-farnesyl-L-cysteine <=> S-Adenosyl-L-homocysteine + Protein C-terminal S-farnesyl-L-cysteine methyl ester (R04496, EC 2.1.1.100). Catalysed by protein-S-isoprenylcysteine O-methyltransferase: ste14 (109415717), 109429495.
* Zymosterol <=> 5alpha-Cholest-8-en-3beta-ol. Zymosterol + NADPH + H+ <=> 5alpha-Cholest-8-en-3beta-ol + NADP+ (R07498, EC 1.3.1.72). Catalysed by Delta24-sterol reductase: 109431506.
* Acyl-carrier protein + Malonyl-CoA <=> Malonyl-[acyl-carrier protein]. Malonyl-CoA + Acyl-carrier protein <=> CoA + Malonyl-[acyl-carrier protein] (R01626, EC 2.3.1.39). Catalysed by [acyl-carrier-protein] S-malonyltransferase: beg (109404952).
* Acetyl-CoA + Oxaloacetate <=> Citrate. ATP + Citrate + CoA <=> ADP + Orthophosphate + Acetyl-CoA + Oxaloacetate (R00352, EC 2.3.3.8). Catalysed by ATP citrate (pro-S)-lyase: ATPCL (109425132).
* Acetyl-CoA <=> Malonyl-CoA. ATP + Acetyl-CoA + HCO3- <=> ADP + Orthophosphate + Malonyl-CoA (R00742, EC 6.4.1.2). Catalysed by acetyl-CoA carboxylase / biotin carboxylase 1: ACC (109430541).
* Acetaldehyde <=> Acetate. Acetaldehyde + NAD+ + H2O <=> Acetate + NADH + H+ (R00710, EC 1.2.1.3). Catalysed by aldehyde dehydrogenase (NAD+): 109398248, 109400992, Aldh (109404972), 109416171, 109423816, 109430634, 115255015; aldehyde dehydrogenase family 7 member A1: Aldh7A1 (109412183).
* Acetate <=> Acetyl-CoA. ATP + Acetate + CoA <=> AMP + Diphosphate + Acetyl-CoA (R00235, EC 6.2.1.1). Catalysed by acetyl-CoA synthetase: 109399412, AcCoAS (109400737).
* Propanoyl-CoA + Acetyl-CoA <=> 2-Methylacetoacetyl-CoA. Propanoyl-CoA + Acetyl-CoA <=> CoA + 2-Methylacetoacetyl-CoA (R00927, EC 2.3.1.16). Catalysed by acetyl-CoA acyltransferase 2: yip2, 109404368; acetyl-CoA acyltransferase: Mtpbeta, 109622230.
* trans-Cinnamate <=> Cinnamoyl-CoA. ATP + trans-Cinnamate + CoA <=> AMP + Diphosphate + Cinnamoyl-CoA (R02255, EC 6.2.1.12). Catalysed by 4-coumarate--CoA ligase: 109397917, 109398708, 109400141, 109400144, 109405071, 109405076, pdgy, 109406984, 109406989, 109406992, 109410814, 109410815, 109410828, 109410832, 109411226, 109421196, 109421246, 109421247, 109421248, 109424835, 109432620, 109621352, 109621393, 109621544, 109621595, 109621609, 109621619, 109621631, 115254357, 115256237, 115258007, 115265026, 115266859.
* Acetaldehyde <=> Acetate. Acetaldehyde + NADP+ + H2O <=> Acetate + NADPH + H+ (R00711, EC 1.2.1.5). Catalysed by aldehyde dehydrogenase (NAD(P)+): 109423814.
* Very-long-chain acyl-CoA + Malonyl-CoA <=> Very-long-chain 3-oxoacyl-CoA. Very-long-chain acyl-CoA + Malonyl-CoA <=> Very-long-chain 3-oxoacyl-CoA + CO2 + CoA (R10825, EC 2.3.1.199). Catalysed by elongation of very long chain fatty acids protein 6: Baldspot (109403124), 109404336, 115270339; elongation of very long chain fatty acids protein 1: 109429007; elongation of very long chain fatty acids protein 4: 109408200, 109408824, 109409730, 109411136, 109422322, 109423283, 109428973, 109431877, 109621398, bond (109622324), 115266567; elongation of very long chain fatty acids protein 7: 109399787, 109401974, 109402404, 109402405, 109408203, 109411137, 109411138, 109414815, 109416348, 109418030, 109423284, 109423587, 109430020, 109621394, sit (109622323), 115262361, 115264094, 115264097, 115265028, Elovl7 (115267366), 115267705.
* Malonyl-CoA <=> Dodecanoyl-[acyl-carrier protein]. Malonyl-CoA + Acetyl-CoA <=> Dodecanoyl-[acyl-carrier protein] (R11671). Catalysed by [acyl-carrier-protein] S-malonyltransferase: beg.
* 4-Hydroxybenzoate + all-trans-Nonaprenyl diphosphate <=> 3-Nonaprenyl-4-hydroxybenzoate. all-trans-Nonaprenyl diphosphate + 4-Hydroxybenzoate <=> Diphosphate + 3-Nonaprenyl-4-hydroxybenzoate (R07273, EC 2.5.1.39). Catalysed by 4-hydroxybenzoate polyprenyltransferase: 109411868, 109412716.
* L-Aspartate <=> Oxaloacetate. L-Aspartate + 2-Oxoglutarate <=> Oxaloacetate + L-Glutamate (R00355, EC 2.6.1.1). Catalysed by aspartate aminotransferase, cytoplasmic: Got1; aspartate aminotransferase, mitochondrial: 109409315, Got2.
* Pyruvate <=> Phosphoenolpyruvate. ATP + Pyruvate <=> ADP + Phosphoenolpyruvate (R00200, EC 2.7.1.40). Catalysed by pyruvate kinase: 109401780, 109423532.
* Pyruvate <=> Acetyl-CoA. Pyruvate + CoA + NAD+ <=> Acetyl-CoA + CO2 + NADH + H+ (R00209, EC 1.2.1.104). Catalysed by pyruvate dehydrogenase E1 component subunit alpha: 109404988, 109412776, 109416150, 115262661; pyruvate dehydrogenase E1 component subunit beta: Pdhb (109402150); dihydrolipoyl dehydrogenase: 109426525; pyruvate dehydrogenase E2 component (dihydrolipoyllysine-residue acetyltransferase): muc (109425142).
* Oxaloacetate <=> Phosphoenolpyruvate. GTP + Oxaloacetate <=> GDP + Phosphoenolpyruvate + CO2 (R00431, EC 4.1.1.32). Catalysed by phosphoenolpyruvate carboxykinase (GTP): 109400858, 109400859, 109415498, 109415500, 115267668.
* Oxaloacetate <=> Phosphoenolpyruvate. ITP + Oxaloacetate <=> IDP + Phosphoenolpyruvate + CO2 (R00726, EC 4.1.1.32). Catalysed by phosphoenolpyruvate carboxykinase (GTP): 109400858, 109400859, 109415498, 109415500, 115267668.
* Caffeate <=> Caffeoyl-CoA. ATP + Caffeate + CoA <=> AMP + Diphosphate + Caffeoyl-CoA (R01943, EC 6.2.1.12). Catalysed by 4-coumarate--CoA ligase: 109397917, 109398708, 109400141, 109400144, 109405071, 109405076, pdgy, 109406984, 109406989, 109406992, 109410814, 109410815, 109410828, 109410832, 109411226, 109421196, 109421246, 109421247, 109421248, 109424835, 109432620, 109621352, 109621393, 109621544, 109621595, 109621609, 109621619, 109621631, 115254357, 115256237, 115258007, 115265026, 115266859.
* Ferulate <=> Feruloyl-CoA. ATP + Ferulate + CoA <=> AMP + Diphosphate + Feruloyl-CoA (R02194, EC 6.2.1.12). Catalysed by 4-coumarate--CoA ligase: 109397917, 109398708, 109400141, 109400144, 109405071, 109405076, pdgy, 109406984, 109406989, 109406992, 109410814, 109410815, 109410828, 109410832, 109411226, 109421196, 109421246, 109421247, 109421248, 109424835, 109432620, 109621352, 109621393, 109621544, 109621595, 109621609, 109621619, 109621631, 115254357, 115256237, 115258007, 115265026, 115266859.
* Sinapyl alcohol <=> Syringyl lignin (R03919, EC 1.11.1.7). Catalysed by peroxiredoxin 6: 109430954, Prx6a (115263169).
* Sinapate <=> Sinapoyl-CoA. ATP + Sinapate + CoA <=> AMP + Diphosphate + Sinapoyl-CoA (R02221, EC 6.2.1.12). Catalysed by 4-coumarate--CoA ligase: 109397917, 109398708, 109400141, 109400144, 109405071, 109405076, pdgy, 109406984, 109406989, 109406992, 109410814, 109410815, 109410828, 109410832, 109411226, 109421196, 109421246, 109421247, 109421248, 109424835, 109432620, 109621352, 109621393, 109621544, 109621595, 109621609, 109621619, 109621631, 115254357, 115256237, 115258007, 115265026, 115266859.
* 5-Hydroxyferulic acid <=> 5-Hydroxyferuloyl-CoA. 5-Hydroxyferulic acid + CoA + ATP <=> 5-Hydroxyferuloyl-CoA + AMP + Diphosphate (R06583, EC 6.2.1.12). Catalysed by 4-coumarate--CoA ligase: 109397917, 109398708, 109400141, 109400144, 109405071, 109405076, pdgy, 109406984, 109406989, 109406992, 109410814, 109410815, 109410828, 109410832, 109411226, 109421196, 109421246, 109421247, 109421248, 109424835, 109432620, 109621352, 109621393, 109621544, 109621595, 109621609, 109621619, 109621631, 115254357, 115256237, 115258007, 115265026, 115266859.
* 3,4-Dihydroxy-L-phenylalanine <=> Dopamine. 3,4-Dihydroxy-L-phenylalanine <=> Dopamine + CO2 (R02080, EC 4.1.1.28). Catalysed by aromatic-L-amino-acid/L-tryptophan decarboxylase: 109404792, 109423885.
* Dopamine <=> 3,4-Dihydroxyphenylacetaldehyde. Dopamine + H2O + Oxygen <=> 3,4-Dihydroxyphenylacetaldehyde + Ammonia + Hydrogen peroxide (R04300, EC 1.4.3.4). Catalysed by monoamine oxidase: shps (109621484), 115267984.
* L-Tyrosine <=> 3,4-Dihydroxy-L-phenylalanine. L-Tyrosine + Oxygen <=> 3,4-Dihydroxy-L-phenylalanine + H2O (R00731, EC 1.14.18.1). Catalysed by tyrosinase: 109408587, 109408601, 109423853, 109423856, 109431713, 109431716, 109622447, 115260125, 115267476, 115267500, 115267501, 115269621, 115270199, 115270200, 115270202.
* L-Tyrosine <=> 3-(4-Hydroxyphenyl)pyruvate. L-Tyrosine + 2-Oxoglutarate <=> 3-(4-Hydroxyphenyl)pyruvate + L-Glutamate (R00734, EC 2.6.1.1, 2.6.1.5). Catalysed by tyrosine aminotransferase: 109410125, 109427406; aspartate aminotransferase, cytoplasmic: Got1; aspartate aminotransferase, mitochondrial: 109409315, Got2.
* L-Tyrosine <=> Tyramine. L-Tyrosine <=> Tyramine + CO2 (R00736, EC 4.1.1.28). Catalysed by aromatic-L-amino-acid/L-tryptophan decarboxylase: 109404792, 109423885.
* Tyramine <=> Dopamine. Tyramine + Oxygen + NADH + H+ <=> Dopamine + NAD+ + H2O (R02383, EC 1.14.18.1). Catalysed by tyrosinase: 109408587, 109408601, 109423853, 109423856, 109431713, 109431716, 109622447, 115260125, 115267476, 115267500, 115267501, 115269621, 115270199, 115270200, 115270202.
* L-Tyrosine <=> 3,4-Dihydroxy-L-phenylalanine. L-Tyrosine + Tetrahydrobiopterin + Oxygen <=> 3,4-Dihydroxy-L-phenylalanine + 4a-Hydroxytetrahydrobiopterin (R07212, EC 1.14.16.2). Catalysed by tyrosine 3-monooxygenase: ple (109413955).
* Coniferyl alcohol <=> Guaiacyl lignin (R02596, EC 1.11.1.7). Catalysed by peroxiredoxin 6: 109430954, Prx6a.
* 4-Coumaryl alcohol <=> p-Hydroxyphenyl lignin (R04007, EC 1.11.1.7). Catalysed by peroxiredoxin 6: 109430954, Prx6a.
* Dimethylallyl diphosphate <=> tRNA containing 6-isopentenyladenosine. Dimethylallyl diphosphate + tRNA adenine <=> Diphosphate + tRNA containing 6-isopentenyladenosine (R01122, EC 2.5.1.75). Catalysed by tRNA dimethylallyltransferase: 109397824, 109405369.
* Menaquinol <=> 2,3-Epoxymenaquinone. 2,3-Epoxymenaquinone + Gla protein + H2O <=> Menaquinol + Gla protein precursor + CO2 + Oxygen (R09991, EC 4.1.1.90). Catalysed by vitamin K-dependent gamma-carboxylase: 109426646.
* Menaquinone <=> 2,3-Epoxymenaquinone. 2,3-Epoxymenaquinone + Dithiothreitol <=> Menaquinone + Oxidized dithiothreitol + H2O (R09992, EC 1.17.4.4). Catalysed by vitamin-K-epoxide reductase (warfarin-sensitive): 109415799, Vkor (109431186).
* Phylloquinone <=> Vitamin K1 epoxide. Phylloquinone + Oxidized dithiothreitol + H2O <=> Vitamin K1 epoxide + Dithiothreitol (R03511, EC 1.17.4.4). Catalysed by vitamin-K-epoxide reductase (warfarin-sensitive): 109415799, Vkor.
* Phylloquinol <=> Vitamin K1 epoxide. Gla protein + Vitamin K1 epoxide + H2O <=> Gla protein precursor + Phylloquinol + CO2 + Oxygen (R05144, EC 4.1.1.90). Catalysed by vitamin K-dependent gamma-carboxylase: 109426646.
* L-Histidine <=> Histamine. L-Histidine <=> Histamine + CO2 (R01167, EC 4.1.1.22). Catalysed by histidine decarboxylase: Hdc (109417567), 109417775.
* L-Glutamate <=> 2-Oxoglutarate. 2 L-Glutamate + NAD+ <=> L-Glutamine + 2-Oxoglutarate + NADH + H+ (R00093, EC 1.4.1.14). Catalysed by glutamate synthase (NADH): 109410517.
* 2-Oxoglutarate <=> Succinyl-CoA. 2-Oxoglutarate + CoA + NAD+ <=> Succinyl-CoA + CO2 + NADH + H+ (R08549, EC 1.2.1.105). Catalysed by 2-oxoglutarate dehydrogenase E1 component: 109426592; dihydrolipoyl dehydrogenase: 109426525; 2-oxoglutarate dehydrogenase E2 component (dihydrolipoamide succinyltransferase): 109398975, 109425537.
* L-Glutamate <=> L-Glutamyl 5-phosphate. ATP + L-Glutamate <=> ADP + L-Glutamyl 5-phosphate (R00239, EC 2.7.2.11). Catalysed by delta-1-pyrroline-5-carboxylate synthetase: P5CS (109414168).
* Uroporphyrinogen I <=> Coproporphyrinogen I. Uroporphyrinogen I <=> Coproporphyrinogen I + 4 CO2 (R04972, EC 4.1.1.37). Catalysed by uroporphyrinogen decarboxylase: Urod.
* Heme <=> Biliverdin. Heme + 3 [Reduced NADPH---hemoprotein reductase] + 3 Oxygen <=> Biliverdin + CO + Fe2+ + 3 [Oxidized NADPH---hemoprotein reductase] + 3 H2O (R00311, EC 1.14.14.18). Catalysed by heme oxygenase 2: Ho (109414568), 115254550.
* Heme <=> Heme O. Heme + H2O + trans,trans-Farnesyl diphosphate <=> Heme O + Diphosphate (R07411, EC 2.5.1.141). Catalysed by heme o synthase: Cox10 (109432862).
* Heme O <=> Heme A. Heme O + H2O + 2 Acceptor <=> Heme A + 2 Reduced acceptor (R07412, EC 1.17.99.9). Catalysed by heme a synthase: 109405990.
* 3-Phospho-D-glycerate <=> 3-Phospho-D-glyceroyl phosphate. ATP + 3-Phospho-D-glycerate <=> ADP + 3-Phospho-D-glyceroyl phosphate (R01512, EC 2.7.2.3). Catalysed by phosphoglycerate kinase: Pgk (109415040), 109621950.
* 3-Phospho-D-glycerate <=> 3-Phosphonooxypyruvate. 3-Phospho-D-glycerate + NAD+ <=> 3-Phosphonooxypyruvate + NADH + H+ (R01513, EC 1.1.1.95). Catalysed by D-3-phosphoglycerate dehydrogenase / 2-oxoglutarate reductase: 109411286, 115256771.
* L-Serine <=> Pyruvate. L-Serine <=> Pyruvate + Ammonia (R00220, EC 4.3.1.19). Catalysed by threonine dehydratase: 109426630, 109426656, 115258187, 115258189.
* L-Serine <=> O-Phospho-L-serine. O-Phospho-L-serine + H2O <=> L-Serine + Orthophosphate (R00582, EC 3.1.3.3). Catalysed by phosphoserine phosphatase: aay (109407566).
* O-Phospho-L-serine <=> 3-Phosphonooxypyruvate. O-Phospho-L-serine + 2-Oxoglutarate <=> 3-Phosphonooxypyruvate + L-Glutamate (R04173, EC 2.6.1.52). Catalysed by phosphoserine aminotransferase: 109423534.
* L-Serine <=> L-Cysteine. L-Serine + Hydrogen sulfide <=> L-Cysteine + H2O (R00891, EC 4.2.1.22). Catalysed by cystathionine beta-synthase: 109427518.
* L-Serine <=> L-Cystathionine. L-Serine + L-Homocysteine <=> L-Cystathionine + H2O (R01290, EC 4.2.1.22). Catalysed by cystathionine beta-synthase: 109427518.
* L-Cystathionine <=> L-Cysteine. L-Cystathionine + H2O <=> L-Cysteine + Ammonia + 2-Oxobutanoate (R01001, EC 4.4.1.1). Catalysed by cystathionine gamma-lyase: 109427735, Cth (109431389).
* L-Cystathionine <=> L-Homocysteine. L-Cystathionine + H2O <=> L-Homocysteine + Ammonia + Pyruvate (R01286, EC 4.4.1.13). Catalysed by kynurenine---oxoglutarate transaminase / cysteine-S-conjugate beta-lyase / glutamine---phenylpyruvate transaminase: Kyat (109417150).
* 2-Oxo-5-methylthiopentanoic acid <=> Homomethionine. 2-Oxo-5-methylthiopentanoic acid + L-Amino acid <=> Homomethionine + 2-Oxo acid (R08622, EC 2.6.1.-). Catalysed by branched-chain amino acid aminotransferase: Bcat.
* L-Homocysteine <=> L-Methionine. S-Methyl-L-methionine + L-Homocysteine <=> 2 L-Methionine (R11063, EC 2.1.1.10). Catalysed by homocysteine S-methyltransferase: 109419749.
* D-Glycerate <=> 2-Phospho-D-glycerate. D-Glycerate + ATP <=> 2-Phospho-D-glycerate + ADP (R08572, EC 2.7.1.165). Catalysed by glycerate 2-kinase: 109401722.
* 2-Phospho-D-glycerate <=> Phosphoenolpyruvate. 2-Phospho-D-glycerate <=> Phosphoenolpyruvate + H2O (R00658, EC 4.2.1.11). Catalysed by enolase 1/2/3: Eno (109408124).
* 2-Phospho-D-glycerate <=> 3-Phospho-D-glycerate (R01518, EC 5.4.2.11). Catalysed by 2,3-bisphosphoglycerate-dependent phosphoglycerate mutase: 109400507, 109431948.
* Ammonia <=> L-Glutamine. L-Glutamine + H2O <=> L-Glutamate + Ammonia (R00256, EC 3.5.1.2, 6.3.5.5). Catalysed by glutaminase: GLS (109424150), 109430836; carbamoyl-phosphate synthase / aspartate carbamoyltransferase / dihydroorotase: 109397692, rudimentary.
* L-Proline <=> (S)-1-Pyrroline-5-carboxylate. L-Proline + NAD+ <=> (S)-1-Pyrroline-5-carboxylate + NADH + H+ (R01248, EC 1.5.1.2). Catalysed by pyrroline-5-carboxylate reductase: 109401032, 109414964, P5cr-2 (109415154), 109423238, P5cr (115263687), 115270470.
* L-Proline <=> (S)-1-Pyrroline-5-carboxylate. L-Proline + NADP+ <=> (S)-1-Pyrroline-5-carboxylate + NADPH + H+ (R01251, EC 1.5.1.2). Catalysed by pyrroline-5-carboxylate reductase: 109401032, 109414964, P5cr-2, 109423238, P5cr, 115270470.
* L-Proline <=> (S)-1-Pyrroline-5-carboxylate. L-Proline + Quinone <=> (S)-1-Pyrroline-5-carboxylate + Hydroquinone (R01253, EC 1.5.5.2). Catalysed by proline dehydrogenase: 109422659, slgA (115253559).
* ATP + Glycerol <=> ADP + sn-Glycerol 3-phosphate (R00847, EC 2.7.1.30). Catalysed by glycerol kinase: 109404016, Gk1 (109410794), 109418310, 109428086, 109432053, 115262160.
* ATP + Glycerone <=> ADP + Glycerone phosphate (R01011, EC 2.7.1.29). Catalysed by triose/dihydroxyacetone kinase / FAD-AMP lyase (cyclizing): 109409004, 109412500, 109621976, 115257995, 115264944.
* ADP <=> ATP. ATP + H2O <=> ADP + Orthophosphate (R00086, EC 3.6.1.15). Catalysed by nucleoside-triphosphatase: 109407980.
* ATP + 1-Acylglycerol <=> ADP + 1-Acyl-sn-glycerol 3-phosphate (R02757, EC 2.7.1.94). Catalysed by acylglycerol kinase: Mulk (109409700).
* Links 1-Acylglycerol and Glycerol. 1-Acylglycerol + H2O <=> Glycerol + Fatty acid (R01351, EC 3.1.1.23). Catalysed by abhydrolase domain-containing protein 16A: 109428657.
* Links Glycerol and D-Glyceraldehyde. Glycerol + NAD+ <=> D-Glyceraldehyde + NADH + H+ (R01036, EC 1.1.1.21). Catalysed by aldehyde reductase: 109407627, 109407628, 109407629, 109407632, 109409173, 109421056, 109425949, 109425952, 109425953, 109425955, 115256950, 115256951, 115256953.
* Links D-Glyceraldehyde and D-Glycerate. D-Glyceraldehyde + NAD+ + H2O <=> D-Glycerate + NADH + H+ (R01752, EC 1.2.1.3). Catalysed by aldehyde dehydrogenase (NAD+): 109398248, 109400992, Aldh, 109416171, 109423816, 109430634, 115255015; aldehyde dehydrogenase family 7 member A1: Aldh7A1.
* Links Triacylglycerol and 1,2-Diacyl-sn-glycerol. Triacylglycerol + H2O <=> 1,2-Diacyl-sn-glycerol + Fatty acid (R02250, EC 3.1.1.3). Catalysed by pancreatic triacylglycerol lipase: 109415214, 109426908, 109426909, 109428378, 109621274, 109623325, 109623385, 115265417; pancreatic lipase-related protein 2: 115261023.
* 1,2-Diacyl-sn-glycerol <=> Phosphatidate. Phosphatidate + H2O <=> 1,2-Diacyl-sn-glycerol + Orthophosphate (R02239, EC 3.1.3.4). Catalysed by phospholipid phosphatase: 109416497, 109416684, 109427882, 109428194, 115266598; phosphatidate phosphatase LPIN: 109406049, Lpin (109409668).
* Phosphatidylethanolamine <=> Phosphatidate. Phosphatidylethanolamine + H2O <=> Ethanolamine + Phosphatidate (R02051, EC 3.1.4.4). Catalysed by phospholipase D3/4: 109404561.
* Phosphatidate <=> CDP-diacylglycerol. CTP + Phosphatidate <=> Diphosphate + CDP-diacylglycerol (R01799, EC 2.7.7.41). Catalysed by phosphatidate cytidylyltransferase: Cds (109428639).
* Phosphatidylcholine <=> Phosphatidate. Phosphatidylcholine + H2O <=> Phosphatidate + Choline (R01310, EC 3.1.4.4). Catalysed by phospholipase D3/4: 109404561.
